One subsystem of Lactobacillus plantarum strain Lp1612 (Tjmoutinho/Lactobacillus), a genome-scale metabolic model of Lactiplantibacillus plantarum: 4 reactions and 1 gene.
The model file names no subsystems; reactions are grouped by the subsystem or pathway that their identifiers have in BiGG, VMH, KEGG or MetaCyc, so a group may be only a fragment of its pathway.

- S-Adenosyl-L-methionine + Cycloartenol <-> S-Adenosyl-homocysteine + H+ + 24-Methylenecycloartanol in the cytosol. rxn07312 (EC 2.1.1.41), encoded by 1590_._181_._peg_._1325.
- S-Adenosyl-L-methionine + Zymosterol <-> S-Adenosyl-homocysteine + H+ + Fecosterol in the cytosol. S-Adenosyl-L-methionine:zymosterol C-methyltransferase (EC 2.1.1.41), encoded by 1590_._181_._peg_._1325.
- Lanosterol -> Squalene 2,3-oxide in the cytosol. (S)-2,3-Epoxysqualene mutase (cyclizing, lanosterol-forming) (EC 5.4.99.7), no gene assigned.
- H2O + NADP + Squalene 2,3-oxide -> NADPH + O2 + H+ + Supraene in the cytosol. squalene,NADPH:oxygen oxidoreductase (2,3-epoxidizing) (EC 1.14.13.132, 1.14.99.7), no gene assigned.

Subsystem: Steroid biosynthesis